One subsystem of output_orthofinder_from_CFT073 (PaulineGHG/aucomana), a genome-scale metabolic model of an organism or community that the file does not name: 3 reactions and 22 genes.

- 5 H+ [cytosol] + a ubiquinone [cytosol] + NADH [cytosol] <=> 4 H+ [extracellular] + NAD+ [cytosol] + an ubiquinol [cytosol]. NADH dehydrogenase I, encoded by (EC042_2519) or (EC042_2521) or (EC042_2522) or (EC042_1179) or (EC042_2526) or (EC042_2520) or (EC042_2527) or (EC042_2518) or (EC042_2525) or (EC042_2528) or (EC042_2517) or (EC042_2523) or (EC042_2529) or (EC042_2524).
- 2 an ubiquinol + dioxygen => 2 a ubiquinone + 2 H2O in the cytosol. Ubiquinol oxidase polypeptide I, encoded by (EC042_0760) or (EC042_0469) or (EC042_0759).
- a ubiquinone + succinate => an ubiquinol + fumarate in the cytosol. Succinate dehydrogenase flavoprotein subunit, encoded by (EC042_0739) or (EC042_0741) or (EC042_0742) or (EC042_4630) or (EC042_4629).

Subsystem: aerobic respiration III (alternative oxidase pathway)